A KEGG organism pathway
Organism: Bacillus subtilis PY79 (Prokaryotes > Bacteria > Bacilli > Bacillus)
The steps and any description are KEGG's general ones. This genome's genes are matched to them by orthology.
Only part of this genome's gene assignments is listed here.

Reactions:
  2-Oxo-3-hydroxy-4-phosphobutanoate <=> O-Phospho-4-hydroxy-L-threonine. O-Phospho-4-hydroxy-L-threonine + 2-Oxoglutarate <=> 2-Oxo-3-hydroxy-4-phosphobutanoate + L-Glutamate (R05085, EC 2.6.1.52). Catalysed by phosphoserine aminotransferase: U712_05105.
  D-Ribose 5-phosphate + D-Glyceraldehyde 3-phosphate + L-Glutamine => Pyridoxal phosphate. D-Ribose 5-phosphate + D-Glyceraldehyde 3-phosphate + L-Glutamine <=> Pyridoxal phosphate + L-Glutamate + 3 H2O + Orthophosphate (R10089, EC 4.3.3.6). Catalysed by pyridoxal 5'-phosphate synthase pdxS subunit: U712_00060; pyridoxal 5'-phosphate synthase pdxT subunit: U712_00065.
  O-Phospho-4-hydroxy-L-threonine => 4-Hydroxy-L-threonine. O-Phospho-4-hydroxy-L-threonine + H2O <=> 4-Hydroxy-L-threonine + Orthophosphate (R05086, EC 4.2.3.1). Catalysed by threonine synthase: U712_16075.
  Pyridoxal => Pyridoxal phosphate. ATP + Pyridoxal <=> ADP + Pyridoxal phosphate (R00174, EC 2.7.1.35). Catalysed by pyridoxine kinase: U712_19175.
  Pyridoxine => Pyridoxine phosphate. ATP + Pyridoxine <=> ADP + Pyridoxine phosphate (R01909, EC 2.7.1.35). Catalysed by pyridoxine kinase: U712_19175.
  Pyridoxamine => Pyridoxamine phosphate. ATP + Pyridoxamine <=> ADP + Pyridoxamine phosphate (R02493, EC 2.7.1.35). Catalysed by pyridoxine kinase: U712_19175.

The pathway described above: Vitamin B6 metabolism - Bacillus subtilis PY79
KEGG pathway bsp00750
Class: Metabolism > Metabolism of cofactors and vitamins

Modules complete in this genome:
  Pyridoxal phosphate biosynthesis, R5P + glyceraldehyde-3P + glutamine => pyridoxal-P (M00916)
